filtered-Reactions.tbl (DriesClose/Validation-PaRMMoSaHN): UDP-alpha-D-galactose biosynthesis
Organism: an organism or community that the file does not name
3 reactions and 1 gene.

1. UDPglucose 4-epimerase, EC 5.1.3.2
   UDP-glucose <-> UDP-galactose  (cytosol)
   Genes: KDHFCO_11600
   MetaNetX MNXR105057

2. UDP-N-acetyl-D-glucosamine 4-epimerase, EC 5.1.3.2
   UDP-N-acetylglucosamine <-> UDP-N-acetyl-D-galactosamine  (cytosol)
   Genes: KDHFCO_11600
   KEGG R00418; MetaNetX MNXR105027

3. dTDPglucose 4-epimerase, EC 5.1.3.2
   dTDPglucose <-> dTDP-galactose  (cytosol)
   Genes: KDHFCO_11600
   KEGG R02984; MetaNetX MNXR107867